# Cardiolipin Biosynthesis CL(10:0/a-15:0/18:2(9Z,11Z)/20:0) (SMP0179655, PW181347)

Organism: Homo sapiens
Category: Metabolic

## Summary
Cardiolipin (CL) is an important component of the inner mitochondrial membrane where it constitutes about 20% of the total lipid composition. It is essential for the optimal function of numerous enzymes that are involved in mitochondrial energy metabolism (Wikipedia). Cardiolipin biosynthesis occurs mainly in the mitochondria, but there also exists an alternative synthesis route for CDP-diacylglycerol that takes place in the endoplasmic reticulum. This second route may supplement this pathway. All membrane-localized enzymes are coloured dark green in the image. First, dihydroxyacetone phosphate (or glycerone phosphate) from glycolysis is used by the cytosolic enzyme glycerol-3-phosphate dehydrogenase [NAD(+)] to synthesize sn-glycerol 3-phosphate. Second, the mitochondrial outer membrane enzyme glycerol-3-phosphate acyltransferase esterifies an acyl-group to the sn-1 position of sn-glycerol 3-phosphate to form 1-acyl-sn-glycerol 3-phosphate (lysophosphatidic acid or LPA). Third, the enzyme 1-acyl-sn-glycerol-3-phosphate acyltransferase converts LPA into phosphatidic acid (PA or 1,2-diacyl-sn-glycerol 3-phosphate) by esterifying an acyl-group to the sn-2 position of the glycerol backbone. PA is then transferred to the inner mitochondrial membrane to continue cardiolipin synthesis. Fourth, magnesium-dependent phosphatidate cytidylyltransferase catalyzes the conversion of PA into CDP-diacylglycerol. Fifth, CDP-diacylglycerol--glycerol-3-phosphate 3-phosphatidyltransferase synthesizes phosphatidylglycerophosphate (PGP). Sixth, phosphatidylglycerophosphatase and protein-tyrosine phosphatase dephosphorylates PGP to form phosphatidylglycerol (PG). Last, cardiolipin synthase catalyzes the synthesis of cardiolipin by transferring a phosphatidyl group from a second CDP-diacylglycerol to PG. It requires a divalent metal cation cofactor.

## References
PMID 16678169, PMID 21173190, PMID 22409430, PMID 18238778, PMID 16460752, PMID 24549054, PMID 7772607, PMID 14702039, PMID 17974005